One subsystem of Generated by homology with MetaCyc database (JunGeng/Microbiota-D3), a genome-scale metabolic model of an organism or community that the file does not name: 3 reactions and 4 genes.

1. fumarase;fumarate hydratase;fumarase C;fumarase A;fumarase B, EC 4.2.1.2
   (S)-malate <=> fumarate + H2O  (system)
   Genes: WP_008115906.1

2. citrate synthase, EC 2.3.3.16, 2.3.3.1
   acetyl-CoA + oxaloacetate + H2O => citrate + CoA + H+  (system)
   Genes: WP_008120074.1 or WP_008120970.1

3. isocitrate dehydrogenase;NADP-dependent isocitrate dehydrogenase;NADP+-dependent isocitrate dehydrogenase, EC 1.1.1.42
   NADP+ + D-threo-isocitrate <=> 2-oxoglutarate + CO2 + NADPH  (system)
   Genes: WP_008120134.1

Subsystem: TCA cycle I (prokaryotic)